pcSecYeast_NG (edkerk/pcSecYeastSpecies): Reactions with no subsystem (part 101 of 121)
Organism: Saccharomyces cerevisiae S288C
21536 reactions and 874 genes.

19310. r_YNR057C_peptide_translation
   954 H2O + 477 ATP + 477 GTP + 13 Ala-tRNA(Ala) + 4 Arg-tRNA(Arg) + 11 Asn-tRNA(Asn) + 11 Asp-tRNA(Asp) + 3 Cys-tRNA(Cys) + 16 Gln-tRNA(Gln) + 17 Glu-tRNA(Glu) + 15 Gly-tRNA(Gly) + 8 His-tRNA(His) + 11 Ile-tRNA(Ile) + 24 Leu-tRNA(Leu) + 12 Lys-tRNA(Lys) + 6 Met-tRNA(Met) + 7 Phe-tRNA(Phe) + 14 Pro-tRNA(Pro) + 13 Ser-tRNA(Ser) + 20 Thr-tRNA(Thr) + 5 Trp-tRNA(Trp) + 4 Tyr-tRNA(Tyr) + 24 Val-tRNA(Val) => 954 H+ + 954 phosphate + 477 ADP + 477 GDP + 13 tRNA(Ala) + 4 tRNA(Arg) + 11 tRNA(Asn) + 11 tRNA(Asp) + 3 tRNA(Cys) + 16 tRNA(Gln) + 17 tRNA(Glu) + 15 tRNA(Gly) + 8 tRNA(His) + 11 tRNA(Ile) + 24 tRNA(Leu) + 12 tRNA(Lys) + 6 tRNA(Met) + 7 tRNA(Phe) + 14 tRNA(Pro) + 13 tRNA(Ser) + 20 tRNA(Thr) + 5 tRNA(Trp) + 4 tRNA(Tyr) + 24 tRNA(Val) + YNR057C_peptide  (cytoplasm)

19311. r_YNR058W_peptide_translation
   1926 H2O + 963 ATP + 963 GTP + 25 Ala-tRNA(Ala) + 10 Arg-tRNA(Arg) + 23 Asn-tRNA(Asn) + 25 Asp-tRNA(Asp) + 12 Cys-tRNA(Cys) + 22 Gln-tRNA(Gln) + 28 Glu-tRNA(Glu) + 32 Gly-tRNA(Gly) + 18 His-tRNA(His) + 33 Ile-tRNA(Ile) + 41 Leu-tRNA(Leu) + 33 Lys-tRNA(Lys) + 15 Met-tRNA(Met) + 19 Phe-tRNA(Phe) + 23 Pro-tRNA(Pro) + 35 Ser-tRNA(Ser) + 22 Thr-tRNA(Thr) + 7 Trp-tRNA(Trp) + 17 Tyr-tRNA(Tyr) + 41 Val-tRNA(Val) => 1926 H+ + 1926 phosphate + 963 ADP + 963 GDP + 25 tRNA(Ala) + 10 tRNA(Arg) + 23 tRNA(Asn) + 25 tRNA(Asp) + 12 tRNA(Cys) + 22 tRNA(Gln) + 28 tRNA(Glu) + 32 tRNA(Gly) + 18 tRNA(His) + 33 tRNA(Ile) + 41 tRNA(Leu) + 33 tRNA(Lys) + 15 tRNA(Met) + 19 tRNA(Phe) + 23 tRNA(Pro) + 35 tRNA(Ser) + 22 tRNA(Thr) + 7 tRNA(Trp) + 17 tRNA(Tyr) + 41 tRNA(Val) + YNR058W_peptide  (cytoplasm)

19312. r_YNR060W_peptide_translation
   2882 H2O + 1441 ATP + 1441 GTP + 58 Ala-tRNA(Ala) + 33 Arg-tRNA(Arg) + 32 Asn-tRNA(Asn) + 18 Asp-tRNA(Asp) + 12 Cys-tRNA(Cys) + 17 Gln-tRNA(Gln) + 37 Glu-tRNA(Glu) + 44 Gly-tRNA(Gly) + 22 His-tRNA(His) + 50 Ile-tRNA(Ile) + 75 Leu-tRNA(Leu) + 45 Lys-tRNA(Lys) + 17 Met-tRNA(Met) + 44 Phe-tRNA(Phe) + 28 Pro-tRNA(Pro) + 44 Ser-tRNA(Ser) + 42 Thr-tRNA(Thr) + 10 Trp-tRNA(Trp) + 47 Tyr-tRNA(Tyr) + 45 Val-tRNA(Val) => 2882 H+ + 2882 phosphate + 1441 ADP + 1441 GDP + 58 tRNA(Ala) + 33 tRNA(Arg) + 32 tRNA(Asn) + 18 tRNA(Asp) + 12 tRNA(Cys) + 17 tRNA(Gln) + 37 tRNA(Glu) + 44 tRNA(Gly) + 22 tRNA(His) + 50 tRNA(Ile) + 75 tRNA(Leu) + 45 tRNA(Lys) + 17 tRNA(Met) + 44 tRNA(Phe) + 28 tRNA(Pro) + 44 tRNA(Ser) + 42 tRNA(Thr) + 10 tRNA(Trp) + 47 tRNA(Tyr) + 45 tRNA(Val) + YNR060W_peptide  (cytoplasm)

19313. r_YNR067C_peptide_translation
   4474 H2O + 2237 ATP + 2237 GTP + 66 Ala-tRNA(Ala) + 16 Arg-tRNA(Arg) + 66 Asn-tRNA(Asn) + 55 Asp-tRNA(Asp) + 2 Cys-tRNA(Cys) + 44 Gln-tRNA(Gln) + 51 Glu-tRNA(Glu) + 60 Gly-tRNA(Gly) + 14 His-tRNA(His) + 68 Ile-tRNA(Ile) + 92 Leu-tRNA(Leu) + 31 Lys-tRNA(Lys) + 23 Met-tRNA(Met) + 40 Phe-tRNA(Phe) + 41 Pro-tRNA(Pro) + 197 Ser-tRNA(Ser) + 109 Thr-tRNA(Thr) + 13 Trp-tRNA(Trp) + 61 Tyr-tRNA(Tyr) + 69 Val-tRNA(Val) => 4474 H+ + 4474 phosphate + 2237 ADP + 2237 GDP + 66 tRNA(Ala) + 16 tRNA(Arg) + 66 tRNA(Asn) + 55 tRNA(Asp) + 2 tRNA(Cys) + 44 tRNA(Gln) + 51 tRNA(Glu) + 60 tRNA(Gly) + 14 tRNA(His) + 68 tRNA(Ile) + 92 tRNA(Leu) + 31 tRNA(Lys) + 23 tRNA(Met) + 40 tRNA(Phe) + 41 tRNA(Pro) + 197 tRNA(Ser) + 109 tRNA(Thr) + 13 tRNA(Trp) + 61 tRNA(Tyr) + 69 tRNA(Val) + YNR067C_peptide  (cytoplasm)

19314. r_YNR072W_peptide_translation
   2262 H2O + 1131 ATP + 1131 GTP + 34 Ala-tRNA(Ala) + 19 Arg-tRNA(Arg) + 16 Asn-tRNA(Asn) + 21 Asp-tRNA(Asp) + 14 Cys-tRNA(Cys) + 14 Gln-tRNA(Gln) + 28 Glu-tRNA(Glu) + 54 Gly-tRNA(Gly) + 6 His-tRNA(His) + 48 Ile-tRNA(Ile) + 53 Leu-tRNA(Leu) + 29 Lys-tRNA(Lys) + 17 Met-tRNA(Met) + 40 Phe-tRNA(Phe) + 24 Pro-tRNA(Pro) + 41 Ser-tRNA(Ser) + 27 Thr-tRNA(Thr) + 13 Trp-tRNA(Trp) + 25 Tyr-tRNA(Tyr) + 42 Val-tRNA(Val) => 2262 H+ + 2262 phosphate + 1131 ADP + 1131 GDP + 34 tRNA(Ala) + 19 tRNA(Arg) + 16 tRNA(Asn) + 21 tRNA(Asp) + 14 tRNA(Cys) + 14 tRNA(Gln) + 28 tRNA(Glu) + 54 tRNA(Gly) + 6 tRNA(His) + 48 tRNA(Ile) + 53 tRNA(Leu) + 29 tRNA(Lys) + 17 tRNA(Met) + 40 tRNA(Phe) + 24 tRNA(Pro) + 41 tRNA(Ser) + 27 tRNA(Thr) + 13 tRNA(Trp) + 25 tRNA(Tyr) + 42 tRNA(Val) + YNR072W_peptide  (cytoplasm)

19315. r_YNR073C_peptide_translation
   2014 H2O + 1007 ATP + 1007 GTP + 36 Ala-tRNA(Ala) + 20 Arg-tRNA(Arg) + 18 Asn-tRNA(Asn) + 33 Asp-tRNA(Asp) + 7 Cys-tRNA(Cys) + 11 Gln-tRNA(Gln) + 33 Glu-tRNA(Glu) + 30 Gly-tRNA(Gly) + 13 His-tRNA(His) + 27 Ile-tRNA(Ile) + 47 Leu-tRNA(Leu) + 36 Lys-tRNA(Lys) + 21 Met-tRNA(Met) + 14 Phe-tRNA(Phe) + 31 Pro-tRNA(Pro) + 22 Ser-tRNA(Ser) + 32 Thr-tRNA(Thr) + 6 Trp-tRNA(Trp) + 24 Tyr-tRNA(Tyr) + 42 Val-tRNA(Val) => 2014 H+ + 2014 phosphate + 1007 ADP + 1007 GDP + 36 tRNA(Ala) + 20 tRNA(Arg) + 18 tRNA(Asn) + 33 tRNA(Asp) + 7 tRNA(Cys) + 11 tRNA(Gln) + 33 tRNA(Glu) + 30 tRNA(Gly) + 13 tRNA(His) + 27 tRNA(Ile) + 47 tRNA(Leu) + 36 tRNA(Lys) + 21 tRNA(Met) + 14 tRNA(Phe) + 31 tRNA(Pro) + 22 tRNA(Ser) + 32 tRNA(Thr) + 6 tRNA(Trp) + 24 tRNA(Tyr) + 42 tRNA(Val) + YNR073C_peptide  (cytoplasm)

19316. r_YOL011W_peptide_translation
   2750 H2O + 1375 ATP + 1375 GTP + 48 Ala-tRNA(Ala) + 23 Arg-tRNA(Arg) + 54 Asn-tRNA(Asn) + 43 Asp-tRNA(Asp) + 9 Cys-tRNA(Cys) + 21 Gln-tRNA(Gln) + 27 Glu-tRNA(Glu) + 46 Gly-tRNA(Gly) + 8 His-tRNA(His) + 39 Ile-tRNA(Ile) + 60 Leu-tRNA(Leu) + 26 Lys-tRNA(Lys) + 15 Met-tRNA(Met) + 41 Phe-tRNA(Phe) + 32 Pro-tRNA(Pro) + 82 Ser-tRNA(Ser) + 44 Thr-tRNA(Thr) + 11 Trp-tRNA(Trp) + 19 Tyr-tRNA(Tyr) + 39 Val-tRNA(Val) => 2750 H+ + 2750 phosphate + 1375 ADP + 1375 GDP + 48 tRNA(Ala) + 23 tRNA(Arg) + 54 tRNA(Asn) + 43 tRNA(Asp) + 9 tRNA(Cys) + 21 tRNA(Gln) + 27 tRNA(Glu) + 46 tRNA(Gly) + 8 tRNA(His) + 39 tRNA(Ile) + 60 tRNA(Leu) + 26 tRNA(Lys) + 15 tRNA(Met) + 41 tRNA(Phe) + 32 tRNA(Pro) + 82 tRNA(Ser) + 44 tRNA(Thr) + 11 tRNA(Trp) + 19 tRNA(Tyr) + 39 tRNA(Val) + YOL011W_peptide  (cytoplasm)

19317. r_YOL020W_peptide_translation
   2374 H2O + 1187 ATP + 1187 GTP + 41 Ala-tRNA(Ala) + 19 Arg-tRNA(Arg) + 21 Asn-tRNA(Asn) + 21 Asp-tRNA(Asp) + 14 Cys-tRNA(Cys) + 15 Gln-tRNA(Gln) + 21 Glu-tRNA(Glu) + 53 Gly-tRNA(Gly) + 14 His-tRNA(His) + 61 Ile-tRNA(Ile) + 57 Leu-tRNA(Leu) + 30 Lys-tRNA(Lys) + 12 Met-tRNA(Met) + 41 Phe-tRNA(Phe) + 19 Pro-tRNA(Pro) + 55 Ser-tRNA(Ser) + 21 Thr-tRNA(Thr) + 17 Trp-tRNA(Trp) + 16 Tyr-tRNA(Tyr) + 45 Val-tRNA(Val) => 2374 H+ + 2374 phosphate + 1187 ADP + 1187 GDP + 41 tRNA(Ala) + 19 tRNA(Arg) + 21 tRNA(Asn) + 21 tRNA(Asp) + 14 tRNA(Cys) + 15 tRNA(Gln) + 21 tRNA(Glu) + 53 tRNA(Gly) + 14 tRNA(His) + 61 tRNA(Ile) + 57 tRNA(Leu) + 30 tRNA(Lys) + 12 tRNA(Met) + 41 tRNA(Phe) + 19 tRNA(Pro) + 55 tRNA(Ser) + 21 tRNA(Thr) + 17 tRNA(Trp) + 16 tRNA(Tyr) + 45 tRNA(Val) + YOL020W_peptide  (cytoplasm)

19318. r_YOL033W_peptide_translation
   2150 H2O + 1075 ATP + 1075 GTP + 27 Ala-tRNA(Ala) + 29 Arg-tRNA(Arg) + 26 Asn-tRNA(Asn) + 28 Asp-tRNA(Asp) + 11 Cys-tRNA(Cys) + 15 Gln-tRNA(Gln) + 35 Glu-tRNA(Glu) + 28 Gly-tRNA(Gly) + 16 His-tRNA(His) + 35 Ile-tRNA(Ile) + 65 Leu-tRNA(Leu) + 51 Lys-tRNA(Lys) + 13 Met-tRNA(Met) + 26 Phe-tRNA(Phe) + 26 Pro-tRNA(Pro) + 39 Ser-tRNA(Ser) + 24 Thr-tRNA(Thr) + 5 Trp-tRNA(Trp) + 20 Tyr-tRNA(Tyr) + 18 Val-tRNA(Val) => 2150 H+ + 2150 phosphate + 1075 ADP + 1075 GDP + 27 tRNA(Ala) + 29 tRNA(Arg) + 26 tRNA(Asn) + 28 tRNA(Asp) + 11 tRNA(Cys) + 15 tRNA(Gln) + 35 tRNA(Glu) + 28 tRNA(Gly) + 16 tRNA(His) + 35 tRNA(Ile) + 65 tRNA(Leu) + 51 tRNA(Lys) + 13 tRNA(Met) + 26 tRNA(Phe) + 26 tRNA(Pro) + 39 tRNA(Ser) + 24 tRNA(Thr) + 5 tRNA(Trp) + 20 tRNA(Tyr) + 18 tRNA(Val) + YOL033W_peptide  (cytoplasm)

19319. r_YOL049W_peptide_translation
   1970 H2O + 985 ATP + 985 GTP + 25 Ala-tRNA(Ala) + 18 Arg-tRNA(Arg) + 29 Asn-tRNA(Asn) + 30 Asp-tRNA(Asp) + 3 Cys-tRNA(Cys) + 22 Gln-tRNA(Gln) + 37 Glu-tRNA(Glu) + 26 Gly-tRNA(Gly) + 4 His-tRNA(His) + 31 Ile-tRNA(Ile) + 53 Leu-tRNA(Leu) + 42 Lys-tRNA(Lys) + 6 Met-tRNA(Met) + 22 Phe-tRNA(Phe) + 21 Pro-tRNA(Pro) + 42 Ser-tRNA(Ser) + 26 Thr-tRNA(Thr) + 4 Trp-tRNA(Trp) + 25 Tyr-tRNA(Tyr) + 26 Val-tRNA(Val) => 1970 H+ + 1970 phosphate + 985 ADP + 985 GDP + 25 tRNA(Ala) + 18 tRNA(Arg) + 29 tRNA(Asn) + 30 tRNA(Asp) + 3 tRNA(Cys) + 22 tRNA(Gln) + 37 tRNA(Glu) + 26 tRNA(Gly) + 4 tRNA(His) + 31 tRNA(Ile) + 53 tRNA(Leu) + 42 tRNA(Lys) + 6 tRNA(Met) + 22 tRNA(Phe) + 21 tRNA(Pro) + 42 tRNA(Ser) + 26 tRNA(Thr) + 4 tRNA(Trp) + 25 tRNA(Tyr) + 26 tRNA(Val) + YOL049W_peptide  (cytoplasm)

19320. r_YOL052C_peptide_translation
   1590 H2O + 795 ATP + 795 GTP + 15 Ala-tRNA(Ala) + 9 Arg-tRNA(Arg) + 20 Asn-tRNA(Asn) + 28 Asp-tRNA(Asp) + 8 Cys-tRNA(Cys) + 14 Gln-tRNA(Gln) + 30 Glu-tRNA(Glu) + 14 Gly-tRNA(Gly) + 12 His-tRNA(His) + 19 Ile-tRNA(Ile) + 40 Leu-tRNA(Leu) + 35 Lys-tRNA(Lys) + 10 Met-tRNA(Met) + 28 Phe-tRNA(Phe) + 13 Pro-tRNA(Pro) + 28 Ser-tRNA(Ser) + 31 Thr-tRNA(Thr) + 6 Trp-tRNA(Trp) + 19 Tyr-tRNA(Tyr) + 18 Val-tRNA(Val) => 1590 H+ + 1590 phosphate + 795 ADP + 795 GDP + 15 tRNA(Ala) + 9 tRNA(Arg) + 20 tRNA(Asn) + 28 tRNA(Asp) + 8 tRNA(Cys) + 14 tRNA(Gln) + 30 tRNA(Glu) + 14 tRNA(Gly) + 12 tRNA(His) + 19 tRNA(Ile) + 40 tRNA(Leu) + 35 tRNA(Lys) + 10 tRNA(Met) + 28 tRNA(Phe) + 13 tRNA(Pro) + 28 tRNA(Ser) + 31 tRNA(Thr) + 6 tRNA(Trp) + 19 tRNA(Tyr) + 18 tRNA(Val) + YOL052C_peptide  (cytoplasm)

19321. r_YOL055C_peptide_translation
   2210 H2O + 1105 ATP + 1105 GTP + 43 Ala-tRNA(Ala) + 14 Arg-tRNA(Arg) + 25 Asn-tRNA(Asn) + 25 Asp-tRNA(Asp) + 14 Cys-tRNA(Cys) + 14 Gln-tRNA(Gln) + 44 Glu-tRNA(Glu) + 36 Gly-tRNA(Gly) + 13 His-tRNA(His) + 35 Ile-tRNA(Ile) + 48 Leu-tRNA(Leu) + 45 Lys-tRNA(Lys) + 11 Met-tRNA(Met) + 17 Phe-tRNA(Phe) + 28 Pro-tRNA(Pro) + 26 Ser-tRNA(Ser) + 39 Thr-tRNA(Thr) + 6 Trp-tRNA(Trp) + 26 Tyr-tRNA(Tyr) + 43 Val-tRNA(Val) => 2210 H+ + 2210 phosphate + 1105 ADP + 1105 GDP + 43 tRNA(Ala) + 14 tRNA(Arg) + 25 tRNA(Asn) + 25 tRNA(Asp) + 14 tRNA(Cys) + 14 tRNA(Gln) + 44 tRNA(Glu) + 36 tRNA(Gly) + 13 tRNA(His) + 35 tRNA(Ile) + 48 tRNA(Leu) + 45 tRNA(Lys) + 11 tRNA(Met) + 17 tRNA(Phe) + 28 tRNA(Pro) + 26 tRNA(Ser) + 39 tRNA(Thr) + 6 tRNA(Trp) + 26 tRNA(Tyr) + 43 tRNA(Val) + YOL055C_peptide  (cytoplasm)

19322. r_YOL058W_peptide_translation
   1686 H2O + 843 ATP + 843 GTP + 32 Ala-tRNA(Ala) + 20 Arg-tRNA(Arg) + 13 Asn-tRNA(Asn) + 32 Asp-tRNA(Asp) + 9 Cys-tRNA(Cys) + 16 Gln-tRNA(Gln) + 27 Glu-tRNA(Glu) + 27 Gly-tRNA(Gly) + 3 His-tRNA(His) + 24 Ile-tRNA(Ile) + 37 Leu-tRNA(Leu) + 33 Lys-tRNA(Lys) + 8 Met-tRNA(Met) + 17 Phe-tRNA(Phe) + 21 Pro-tRNA(Pro) + 22 Ser-tRNA(Ser) + 27 Thr-tRNA(Thr) + 4 Trp-tRNA(Trp) + 17 Tyr-tRNA(Tyr) + 32 Val-tRNA(Val) => 1686 H+ + 1686 phosphate + 843 ADP + 843 GDP + 32 tRNA(Ala) + 20 tRNA(Arg) + 13 tRNA(Asn) + 32 tRNA(Asp) + 9 tRNA(Cys) + 16 tRNA(Gln) + 27 tRNA(Glu) + 27 tRNA(Gly) + 3 tRNA(His) + 24 tRNA(Ile) + 37 tRNA(Leu) + 33 tRNA(Lys) + 8 tRNA(Met) + 17 tRNA(Phe) + 21 tRNA(Pro) + 22 tRNA(Ser) + 27 tRNA(Thr) + 4 tRNA(Trp) + 17 tRNA(Tyr) + 32 tRNA(Val) + YOL058W_peptide  (cytoplasm)

19323. r_YOL059W_peptide_translation
   1766 H2O + 883 ATP + 883 GTP + 32 Ala-tRNA(Ala) + 21 Arg-tRNA(Arg) + 19 Asn-tRNA(Asn) + 21 Asp-tRNA(Asp) + 7 Cys-tRNA(Cys) + 18 Gln-tRNA(Gln) + 30 Glu-tRNA(Glu) + 29 Gly-tRNA(Gly) + 21 His-tRNA(His) + 31 Ile-tRNA(Ile) + 44 Leu-tRNA(Leu) + 26 Lys-tRNA(Lys) + 9 Met-tRNA(Met) + 16 Phe-tRNA(Phe) + 17 Pro-tRNA(Pro) + 23 Ser-tRNA(Ser) + 25 Thr-tRNA(Thr) + 5 Trp-tRNA(Trp) + 13 Tyr-tRNA(Tyr) + 34 Val-tRNA(Val) => 1766 H+ + 1766 phosphate + 883 ADP + 883 GDP + 32 tRNA(Ala) + 21 tRNA(Arg) + 19 tRNA(Asn) + 21 tRNA(Asp) + 7 tRNA(Cys) + 18 tRNA(Gln) + 30 tRNA(Glu) + 29 tRNA(Gly) + 21 tRNA(His) + 31 tRNA(Ile) + 44 tRNA(Leu) + 26 tRNA(Lys) + 9 tRNA(Met) + 16 tRNA(Phe) + 17 tRNA(Pro) + 23 tRNA(Ser) + 25 tRNA(Thr) + 5 tRNA(Trp) + 13 tRNA(Tyr) + 34 tRNA(Val) + YOL059W_peptide  (cytoplasm)

19324. r_YOL061W_peptide_translation
   1990 H2O + 995 ATP + 995 GTP + 37 Ala-tRNA(Ala) + 20 Arg-tRNA(Arg) + 23 Asn-tRNA(Asn) + 29 Asp-tRNA(Asp) + 7 Cys-tRNA(Cys) + 21 Gln-tRNA(Gln) + 18 Glu-tRNA(Glu) + 32 Gly-tRNA(Gly) + 11 His-tRNA(His) + 40 Ile-tRNA(Ile) + 41 Leu-tRNA(Leu) + 26 Lys-tRNA(Lys) + 11 Met-tRNA(Met) + 14 Phe-tRNA(Phe) + 27 Pro-tRNA(Pro) + 57 Ser-tRNA(Ser) + 37 Thr-tRNA(Thr) + 2 Trp-tRNA(Trp) + 12 Tyr-tRNA(Tyr) + 32 Val-tRNA(Val) => 1990 H+ + 1990 phosphate + 995 ADP + 995 GDP + 37 tRNA(Ala) + 20 tRNA(Arg) + 23 tRNA(Asn) + 29 tRNA(Asp) + 7 tRNA(Cys) + 21 tRNA(Gln) + 18 tRNA(Glu) + 32 tRNA(Gly) + 11 tRNA(His) + 40 tRNA(Ile) + 41 tRNA(Leu) + 26 tRNA(Lys) + 11 tRNA(Met) + 14 tRNA(Phe) + 27 tRNA(Pro) + 57 tRNA(Ser) + 37 tRNA(Thr) + 2 tRNA(Trp) + 12 tRNA(Tyr) + 32 tRNA(Val) + YOL061W_peptide  (cytoplasm)

19325. r_YOL064C_peptide_translation
   1434 H2O + 717 ATP + 717 GTP + 26 Ala-tRNA(Ala) + 14 Arg-tRNA(Arg) + 16 Asn-tRNA(Asn) + 28 Asp-tRNA(Asp) + 6 Cys-tRNA(Cys) + 12 Gln-tRNA(Gln) + 19 Glu-tRNA(Glu) + 29 Gly-tRNA(Gly) + 11 His-tRNA(His) + 25 Ile-tRNA(Ile) + 35 Leu-tRNA(Leu) + 25 Lys-tRNA(Lys) + 4 Met-tRNA(Met) + 13 Phe-tRNA(Phe) + 9 Pro-tRNA(Pro) + 30 Ser-tRNA(Ser) + 18 Thr-tRNA(Thr) + 3 Trp-tRNA(Trp) + 10 Tyr-tRNA(Tyr) + 25 Val-tRNA(Val) => 1434 H+ + 1434 phosphate + 717 ADP + 717 GDP + 26 tRNA(Ala) + 14 tRNA(Arg) + 16 tRNA(Asn) + 28 tRNA(Asp) + 6 tRNA(Cys) + 12 tRNA(Gln) + 19 tRNA(Glu) + 29 tRNA(Gly) + 11 tRNA(His) + 25 tRNA(Ile) + 35 tRNA(Leu) + 25 tRNA(Lys) + 4 tRNA(Met) + 13 tRNA(Phe) + 9 tRNA(Pro) + 30 tRNA(Ser) + 18 tRNA(Thr) + 3 tRNA(Trp) + 10 tRNA(Tyr) + 25 tRNA(Val) + YOL064C_peptide  (cytoplasm)

19326. r_YOL065C_peptide_translation
   1542 H2O + 771 ATP + 771 GTP + 13 Ala-tRNA(Ala) + 17 Arg-tRNA(Arg) + 27 Asn-tRNA(Asn) + 18 Asp-tRNA(Asp) + 9 Cys-tRNA(Cys) + 13 Gln-tRNA(Gln) + 22 Glu-tRNA(Glu) + 25 Gly-tRNA(Gly) + 8 His-tRNA(His) + 22 Ile-tRNA(Ile) + 45 Leu-tRNA(Leu) + 24 Lys-tRNA(Lys) + 4 Met-tRNA(Met) + 18 Phe-tRNA(Phe) + 16 Pro-tRNA(Pro) + 26 Ser-tRNA(Ser) + 28 Thr-tRNA(Thr) + 8 Trp-tRNA(Trp) + 17 Tyr-tRNA(Tyr) + 25 Val-tRNA(Val) => 1542 H+ + 1542 phosphate + 771 ADP + 771 GDP + 13 tRNA(Ala) + 17 tRNA(Arg) + 27 tRNA(Asn) + 18 tRNA(Asp) + 9 tRNA(Cys) + 13 tRNA(Gln) + 22 tRNA(Glu) + 25 tRNA(Gly) + 8 tRNA(His) + 22 tRNA(Ile) + 45 tRNA(Leu) + 24 tRNA(Lys) + 4 tRNA(Met) + 18 tRNA(Phe) + 16 tRNA(Pro) + 26 tRNA(Ser) + 28 tRNA(Thr) + 8 tRNA(Trp) + 17 tRNA(Tyr) + 25 tRNA(Val) + YOL065C_peptide  (cytoplasm)

19327. r_YOL066C_peptide_translation
   2370 H2O + 1185 ATP + 1185 GTP + 31 Ala-tRNA(Ala) + 34 Arg-tRNA(Arg) + 32 Asn-tRNA(Asn) + 40 Asp-tRNA(Asp) + 13 Cys-tRNA(Cys) + 15 Gln-tRNA(Gln) + 45 Glu-tRNA(Glu) + 37 Gly-tRNA(Gly) + 18 His-tRNA(His) + 32 Ile-tRNA(Ile) + 42 Leu-tRNA(Leu) + 42 Lys-tRNA(Lys) + 13 Met-tRNA(Met) + 20 Phe-tRNA(Phe) + 37 Pro-tRNA(Pro) + 32 Ser-tRNA(Ser) + 39 Thr-tRNA(Thr) + 6 Trp-tRNA(Trp) + 24 Tyr-tRNA(Tyr) + 40 Val-tRNA(Val) => 2370 H+ + 2370 phosphate + 1185 ADP + 1185 GDP + 31 tRNA(Ala) + 34 tRNA(Arg) + 32 tRNA(Asn) + 40 tRNA(Asp) + 13 tRNA(Cys) + 15 tRNA(Gln) + 45 tRNA(Glu) + 37 tRNA(Gly) + 18 tRNA(His) + 32 tRNA(Ile) + 42 tRNA(Leu) + 42 tRNA(Lys) + 13 tRNA(Met) + 20 tRNA(Phe) + 37 tRNA(Pro) + 32 tRNA(Ser) + 39 tRNA(Thr) + 6 tRNA(Trp) + 24 tRNA(Tyr) + 40 tRNA(Val) + YOL066C_peptide  (cytoplasm)

19328. r_YOL068C_peptide_translation
   2018 H2O + 1009 ATP + 1009 GTP + 21 Ala-tRNA(Ala) + 18 Arg-tRNA(Arg) + 31 Asn-tRNA(Asn) + 33 Asp-tRNA(Asp) + 11 Cys-tRNA(Cys) + 18 Gln-tRNA(Gln) + 25 Glu-tRNA(Glu) + 20 Gly-tRNA(Gly) + 14 His-tRNA(His) + 38 Ile-tRNA(Ile) + 56 Leu-tRNA(Leu) + 48 Lys-tRNA(Lys) + 15 Met-tRNA(Met) + 27 Phe-tRNA(Phe) + 25 Pro-tRNA(Pro) + 30 Ser-tRNA(Ser) + 27 Thr-tRNA(Thr) + 3 Trp-tRNA(Trp) + 16 Tyr-tRNA(Tyr) + 28 Val-tRNA(Val) => 2018 H+ + 2018 phosphate + 1009 ADP + 1009 GDP + 21 tRNA(Ala) + 18 tRNA(Arg) + 31 tRNA(Asn) + 33 tRNA(Asp) + 11 tRNA(Cys) + 18 tRNA(Gln) + 25 tRNA(Glu) + 20 tRNA(Gly) + 14 tRNA(His) + 38 tRNA(Ile) + 56 tRNA(Leu) + 48 tRNA(Lys) + 15 tRNA(Met) + 27 tRNA(Phe) + 25 tRNA(Pro) + 30 tRNA(Ser) + 27 tRNA(Thr) + 3 tRNA(Trp) + 16 tRNA(Tyr) + 28 tRNA(Val) + YOL068C_peptide  (cytoplasm)

19329. r_YOL075C_peptide_translation
   5182 H2O + 2591 ATP + 2591 GTP + 76 Ala-tRNA(Ala) + 55 Arg-tRNA(Arg) + 64 Asn-tRNA(Asn) + 60 Asp-tRNA(Asp) + 27 Cys-tRNA(Cys) + 42 Gln-tRNA(Gln) + 69 Glu-tRNA(Glu) + 80 Gly-tRNA(Gly) + 23 His-tRNA(His) + 95 Ile-tRNA(Ile) + 143 Leu-tRNA(Leu) + 69 Lys-tRNA(Lys) + 37 Met-tRNA(Met) + 75 Phe-tRNA(Phe) + 43 Pro-tRNA(Pro) + 110 Ser-tRNA(Ser) + 86 Thr-tRNA(Thr) + 11 Trp-tRNA(Trp) + 49 Tyr-tRNA(Tyr) + 81 Val-tRNA(Val) => 5182 H+ + 5182 phosphate + 2591 ADP + 2591 GDP + 76 tRNA(Ala) + 55 tRNA(Arg) + 64 tRNA(Asn) + 60 tRNA(Asp) + 27 tRNA(Cys) + 42 tRNA(Gln) + 69 tRNA(Glu) + 80 tRNA(Gly) + 23 tRNA(His) + 95 tRNA(Ile) + 143 tRNA(Leu) + 69 tRNA(Lys) + 37 tRNA(Met) + 75 tRNA(Phe) + 43 tRNA(Pro) + 110 tRNA(Ser) + 86 tRNA(Thr) + 11 tRNA(Trp) + 49 tRNA(Tyr) + 81 tRNA(Val) + YOL075C_peptide  (cytoplasm)

19330. r_YOL077W_A_peptide_translation
   278 H2O + 139 ATP + 139 GTP + 6 Ala-tRNA(Ala) + 3 Asn-tRNA(Asn) + 4 Asp-tRNA(Asp) + 2 Gln-tRNA(Gln) + 4 Glu-tRNA(Glu) + 5 Gly-tRNA(Gly) + 3 His-tRNA(His) + 4 Ile-tRNA(Ile) + 7 Leu-tRNA(Leu) + 10 Lys-tRNA(Lys) + 3 Met-tRNA(Met) + 3 Phe-tRNA(Phe) + 5 Pro-tRNA(Pro) + 2 Ser-tRNA(Ser) + 3 Thr-tRNA(Thr) + 2 Tyr-tRNA(Tyr) + 3 Val-tRNA(Val) => 278 H+ + 278 phosphate + 139 ADP + 139 GDP + 6 tRNA(Ala) + 3 tRNA(Asn) + 4 tRNA(Asp) + 2 tRNA(Gln) + 4 tRNA(Glu) + 5 tRNA(Gly) + 3 tRNA(His) + 4 tRNA(Ile) + 7 tRNA(Leu) + 10 tRNA(Lys) + 3 tRNA(Met) + 3 tRNA(Phe) + 5 tRNA(Pro) + 2 tRNA(Ser) + 3 tRNA(Thr) + 2 tRNA(Tyr) + 3 tRNA(Val) + YOL077W_A_peptide  (cytoplasm)

19331. r_YOL086C_peptide_translation
   1398 H2O + 699 ATP + 699 GTP + 35 Ala-tRNA(Ala) + 8 Arg-tRNA(Arg) + 11 Asn-tRNA(Asn) + 16 Asp-tRNA(Asp) + 8 Cys-tRNA(Cys) + 9 Gln-tRNA(Gln) + 20 Glu-tRNA(Glu) + 44 Gly-tRNA(Gly) + 10 His-tRNA(His) + 21 Ile-tRNA(Ile) + 24 Leu-tRNA(Leu) + 24 Lys-tRNA(Lys) + 8 Met-tRNA(Met) + 8 Phe-tRNA(Phe) + 13 Pro-tRNA(Pro) + 21 Ser-tRNA(Ser) + 14 Thr-tRNA(Thr) + 5 Trp-tRNA(Trp) + 14 Tyr-tRNA(Tyr) + 36 Val-tRNA(Val) => 1398 H+ + 1398 phosphate + 699 ADP + 699 GDP + 35 tRNA(Ala) + 8 tRNA(Arg) + 11 tRNA(Asn) + 16 tRNA(Asp) + 8 tRNA(Cys) + 9 tRNA(Gln) + 20 tRNA(Glu) + 44 tRNA(Gly) + 10 tRNA(His) + 21 tRNA(Ile) + 24 tRNA(Leu) + 24 tRNA(Lys) + 8 tRNA(Met) + 8 tRNA(Phe) + 13 tRNA(Pro) + 21 tRNA(Ser) + 14 tRNA(Thr) + 5 tRNA(Trp) + 14 tRNA(Tyr) + 36 tRNA(Val) + YOL086C_peptide  (cytoplasm)

19332. r_YOL092W_peptide_translation
   1238 H2O + 619 ATP + 619 GTP + 14 Ala-tRNA(Ala) + 8 Arg-tRNA(Arg) + 21 Asn-tRNA(Asn) + 14 Asp-tRNA(Asp) + 5 Cys-tRNA(Cys) + 13 Gln-tRNA(Gln) + 12 Glu-tRNA(Glu) + 17 Gly-tRNA(Gly) + 3 His-tRNA(His) + 30 Ile-tRNA(Ile) + 38 Leu-tRNA(Leu) + 9 Lys-tRNA(Lys) + 9 Met-tRNA(Met) + 22 Phe-tRNA(Phe) + 16 Pro-tRNA(Pro) + 27 Ser-tRNA(Ser) + 8 Thr-tRNA(Thr) + 7 Trp-tRNA(Trp) + 12 Tyr-tRNA(Tyr) + 24 Val-tRNA(Val) => 1238 H+ + 1238 phosphate + 619 ADP + 619 GDP + 14 tRNA(Ala) + 8 tRNA(Arg) + 21 tRNA(Asn) + 14 tRNA(Asp) + 5 tRNA(Cys) + 13 tRNA(Gln) + 12 tRNA(Glu) + 17 tRNA(Gly) + 3 tRNA(His) + 30 tRNA(Ile) + 38 tRNA(Leu) + 9 tRNA(Lys) + 9 tRNA(Met) + 22 tRNA(Phe) + 16 tRNA(Pro) + 27 tRNA(Ser) + 8 tRNA(Thr) + 7 tRNA(Trp) + 12 tRNA(Tyr) + 24 tRNA(Val) + YOL092W_peptide  (cytoplasm)

19333. r_YOL096C_peptide_translation
   1254 H2O + 627 ATP + 627 GTP + 10 Ala-tRNA(Ala) + 18 Arg-tRNA(Arg) + 16 Asn-tRNA(Asn) + 19 Asp-tRNA(Asp) + 9 Cys-tRNA(Cys) + 15 Gln-tRNA(Gln) + 22 Glu-tRNA(Glu) + 16 Gly-tRNA(Gly) + 9 His-tRNA(His) + 22 Ile-tRNA(Ile) + 31 Leu-tRNA(Leu) + 21 Lys-tRNA(Lys) + 12 Met-tRNA(Met) + 14 Phe-tRNA(Phe) + 10 Pro-tRNA(Pro) + 18 Ser-tRNA(Ser) + 16 Thr-tRNA(Thr) + 7 Trp-tRNA(Trp) + 8 Tyr-tRNA(Tyr) + 20 Val-tRNA(Val) => 1254 H+ + 1254 phosphate + 627 ADP + 627 GDP + 10 tRNA(Ala) + 18 tRNA(Arg) + 16 tRNA(Asn) + 19 tRNA(Asp) + 9 tRNA(Cys) + 15 tRNA(Gln) + 22 tRNA(Glu) + 16 tRNA(Gly) + 9 tRNA(His) + 22 tRNA(Ile) + 31 tRNA(Leu) + 21 tRNA(Lys) + 12 tRNA(Met) + 14 tRNA(Phe) + 10 tRNA(Pro) + 18 tRNA(Ser) + 16 tRNA(Thr) + 7 tRNA(Trp) + 8 tRNA(Tyr) + 20 tRNA(Val) + YOL096C_peptide  (cytoplasm)

19334. r_YOL097C_peptide_translation
   1734 H2O + 867 ATP + 867 GTP + 22 Ala-tRNA(Ala) + 16 Arg-tRNA(Arg) + 11 Asn-tRNA(Asn) + 35 Asp-tRNA(Asp) + 6 Cys-tRNA(Cys) + 22 Gln-tRNA(Gln) + 28 Glu-tRNA(Glu) + 25 Gly-tRNA(Gly) + 9 His-tRNA(His) + 19 Ile-tRNA(Ile) + 33 Leu-tRNA(Leu) + 44 Lys-tRNA(Lys) + 9 Met-tRNA(Met) + 35 Phe-tRNA(Phe) + 21 Pro-tRNA(Pro) + 24 Ser-tRNA(Ser) + 27 Thr-tRNA(Thr) + 3 Trp-tRNA(Trp) + 12 Tyr-tRNA(Tyr) + 32 Val-tRNA(Val) => 1734 H+ + 1734 phosphate + 867 ADP + 867 GDP + 22 tRNA(Ala) + 16 tRNA(Arg) + 11 tRNA(Asn) + 35 tRNA(Asp) + 6 tRNA(Cys) + 22 tRNA(Gln) + 28 tRNA(Glu) + 25 tRNA(Gly) + 9 tRNA(His) + 19 tRNA(Ile) + 33 tRNA(Leu) + 44 tRNA(Lys) + 9 tRNA(Met) + 35 tRNA(Phe) + 21 tRNA(Pro) + 24 tRNA(Ser) + 27 tRNA(Thr) + 3 tRNA(Trp) + 12 tRNA(Tyr) + 32 tRNA(Val) + YOL097C_peptide  (cytoplasm)

19335. r_YOL103W_peptide_translation
   2442 H2O + 1221 ATP + 1221 GTP + 45 Ala-tRNA(Ala) + 20 Arg-tRNA(Arg) + 24 Asn-tRNA(Asn) + 22 Asp-tRNA(Asp) + 10 Cys-tRNA(Cys) + 23 Gln-tRNA(Gln) + 25 Glu-tRNA(Glu) + 52 Gly-tRNA(Gly) + 10 His-tRNA(His) + 57 Ile-tRNA(Ile) + 52 Leu-tRNA(Leu) + 32 Lys-tRNA(Lys) + 16 Met-tRNA(Met) + 42 Phe-tRNA(Phe) + 20 Pro-tRNA(Pro) + 55 Ser-tRNA(Ser) + 43 Thr-tRNA(Thr) + 9 Trp-tRNA(Trp) + 15 Tyr-tRNA(Tyr) + 38 Val-tRNA(Val) => 2442 H+ + 2442 phosphate + 1221 ADP + 1221 GDP + 45 tRNA(Ala) + 20 tRNA(Arg) + 24 tRNA(Asn) + 22 tRNA(Asp) + 10 tRNA(Cys) + 23 tRNA(Gln) + 25 tRNA(Glu) + 52 tRNA(Gly) + 10 tRNA(His) + 57 tRNA(Ile) + 52 tRNA(Leu) + 32 tRNA(Lys) + 16 tRNA(Met) + 42 tRNA(Phe) + 20 tRNA(Pro) + 55 tRNA(Ser) + 43 tRNA(Thr) + 9 tRNA(Trp) + 15 tRNA(Tyr) + 38 tRNA(Val) + YOL103W_peptide  (cytoplasm)

19336. r_YOL122C_peptide_translation
   2306 H2O + 1153 ATP + 1153 GTP + 50 Ala-tRNA(Ala) + 21 Arg-tRNA(Arg) + 25 Asn-tRNA(Asn) + 22 Asp-tRNA(Asp) + 15 Cys-tRNA(Cys) + 15 Gln-tRNA(Gln) + 30 Glu-tRNA(Glu) + 31 Gly-tRNA(Gly) + 11 His-tRNA(His) + 55 Ile-tRNA(Ile) + 55 Leu-tRNA(Leu) + 26 Lys-tRNA(Lys) + 16 Met-tRNA(Met) + 28 Phe-tRNA(Phe) + 19 Pro-tRNA(Pro) + 50 Ser-tRNA(Ser) + 29 Thr-tRNA(Thr) + 6 Trp-tRNA(Trp) + 18 Tyr-tRNA(Tyr) + 54 Val-tRNA(Val) => 2306 H+ + 2306 phosphate + 1153 ADP + 1153 GDP + 50 tRNA(Ala) + 21 tRNA(Arg) + 25 tRNA(Asn) + 22 tRNA(Asp) + 15 tRNA(Cys) + 15 tRNA(Gln) + 30 tRNA(Glu) + 31 tRNA(Gly) + 11 tRNA(His) + 55 tRNA(Ile) + 55 tRNA(Leu) + 26 tRNA(Lys) + 16 tRNA(Met) + 28 tRNA(Phe) + 19 tRNA(Pro) + 50 tRNA(Ser) + 29 tRNA(Thr) + 6 tRNA(Trp) + 18 tRNA(Tyr) + 54 tRNA(Val) + YOL122C_peptide  (cytoplasm)

19337. r_YOL126C_peptide_translation
   1514 H2O + 757 ATP + 757 GTP + 24 Ala-tRNA(Ala) + 14 Arg-tRNA(Arg) + 24 Asn-tRNA(Asn) + 20 Asp-tRNA(Asp) + 5 Cys-tRNA(Cys) + 16 Gln-tRNA(Gln) + 14 Glu-tRNA(Glu) + 28 Gly-tRNA(Gly) + 11 His-tRNA(His) + 33 Ile-tRNA(Ile) + 38 Leu-tRNA(Leu) + 17 Lys-tRNA(Lys) + 10 Met-tRNA(Met) + 9 Phe-tRNA(Phe) + 20 Pro-tRNA(Pro) + 37 Ser-tRNA(Ser) + 14 Thr-tRNA(Thr) + 10 Tyr-tRNA(Tyr) + 34 Val-tRNA(Val) => 1514 H+ + 1514 phosphate + 757 ADP + 757 GDP + 24 tRNA(Ala) + 14 tRNA(Arg) + 24 tRNA(Asn) + 20 tRNA(Asp) + 5 tRNA(Cys) + 16 tRNA(Gln) + 14 tRNA(Glu) + 28 tRNA(Gly) + 11 tRNA(His) + 33 tRNA(Ile) + 38 tRNA(Leu) + 17 tRNA(Lys) + 10 tRNA(Met) + 9 tRNA(Phe) + 20 tRNA(Pro) + 37 tRNA(Ser) + 14 tRNA(Thr) + 10 tRNA(Tyr) + 34 tRNA(Val) + YOL126C_peptide  (cytoplasm)

19338. r_YOL130W_peptide_translation
   3442 H2O + 1721 ATP + 1721 GTP + 56 Ala-tRNA(Ala) + 46 Arg-tRNA(Arg) + 47 Asn-tRNA(Asn) + 50 Asp-tRNA(Asp) + 11 Cys-tRNA(Cys) + 33 Gln-tRNA(Gln) + 56 Glu-tRNA(Glu) + 37 Gly-tRNA(Gly) + 25 His-tRNA(His) + 43 Ile-tRNA(Ile) + 60 Leu-tRNA(Leu) + 50 Lys-tRNA(Lys) + 23 Met-tRNA(Met) + 34 Phe-tRNA(Phe) + 46 Pro-tRNA(Pro) + 110 Ser-tRNA(Ser) + 53 Thr-tRNA(Thr) + 7 Trp-tRNA(Trp) + 24 Tyr-tRNA(Tyr) + 49 Val-tRNA(Val) => 3442 H+ + 3442 phosphate + 1721 ADP + 1721 GDP + 56 tRNA(Ala) + 46 tRNA(Arg) + 47 tRNA(Asn) + 50 tRNA(Asp) + 11 tRNA(Cys) + 33 tRNA(Gln) + 56 tRNA(Glu) + 37 tRNA(Gly) + 25 tRNA(His) + 43 tRNA(Ile) + 60 tRNA(Leu) + 50 tRNA(Lys) + 23 tRNA(Met) + 34 tRNA(Phe) + 46 tRNA(Pro) + 110 tRNA(Ser) + 53 tRNA(Thr) + 7 tRNA(Trp) + 24 tRNA(Tyr) + 49 tRNA(Val) + YOL130W_peptide  (cytoplasm)

19339. r_YOL136C_peptide_translation
   1594 H2O + 797 ATP + 797 GTP + 13 Ala-tRNA(Ala) + 14 Arg-tRNA(Arg) + 36 Asn-tRNA(Asn) + 26 Asp-tRNA(Asp) + 8 Cys-tRNA(Cys) + 12 Gln-tRNA(Gln) + 23 Glu-tRNA(Glu) + 14 Gly-tRNA(Gly) + 12 His-tRNA(His) + 29 Ile-tRNA(Ile) + 36 Leu-tRNA(Leu) + 22 Lys-tRNA(Lys) + 5 Met-tRNA(Met) + 32 Phe-tRNA(Phe) + 13 Pro-tRNA(Pro) + 48 Ser-tRNA(Ser) + 24 Thr-tRNA(Thr) + 15 Tyr-tRNA(Tyr) + 16 Val-tRNA(Val) => 1594 H+ + 1594 phosphate + 797 ADP + 797 GDP + 13 tRNA(Ala) + 14 tRNA(Arg) + 36 tRNA(Asn) + 26 tRNA(Asp) + 8 tRNA(Cys) + 12 tRNA(Gln) + 23 tRNA(Glu) + 14 tRNA(Gly) + 12 tRNA(His) + 29 tRNA(Ile) + 36 tRNA(Leu) + 22 tRNA(Lys) + 5 tRNA(Met) + 32 tRNA(Phe) + 13 tRNA(Pro) + 48 tRNA(Ser) + 24 tRNA(Thr) + 15 tRNA(Tyr) + 16 tRNA(Val) + YOL136C_peptide  (cytoplasm)

19340. r_YOL140W_peptide_translation
   1698 H2O + 849 ATP + 849 GTP + 36 Ala-tRNA(Ala) + 15 Arg-tRNA(Arg) + 20 Asn-tRNA(Asn) + 19 Asp-tRNA(Asp) + 6 Cys-tRNA(Cys) + 13 Gln-tRNA(Gln) + 33 Glu-tRNA(Glu) + 32 Gly-tRNA(Gly) + 12 His-tRNA(His) + 30 Ile-tRNA(Ile) + 37 Leu-tRNA(Leu) + 37 Lys-tRNA(Lys) + 7 Met-tRNA(Met) + 19 Phe-tRNA(Phe) + 15 Pro-tRNA(Pro) + 25 Ser-tRNA(Ser) + 26 Thr-tRNA(Thr) + 2 Trp-tRNA(Trp) + 12 Tyr-tRNA(Tyr) + 28 Val-tRNA(Val) => 1698 H+ + 1698 phosphate + 849 ADP + 849 GDP + 36 tRNA(Ala) + 15 tRNA(Arg) + 20 tRNA(Asn) + 19 tRNA(Asp) + 6 tRNA(Cys) + 13 tRNA(Gln) + 33 tRNA(Glu) + 32 tRNA(Gly) + 12 tRNA(His) + 30 tRNA(Ile) + 37 tRNA(Leu) + 37 tRNA(Lys) + 7 tRNA(Met) + 19 tRNA(Phe) + 15 tRNA(Pro) + 25 tRNA(Ser) + 26 tRNA(Thr) + 2 tRNA(Trp) + 12 tRNA(Tyr) + 28 tRNA(Val) + YOL140W_peptide  (cytoplasm)

19341. r_YOL143C_peptide_translation
   682 H2O + 341 ATP + 341 GTP + 16 Ala-tRNA(Ala) + 7 Arg-tRNA(Arg) + 6 Asn-tRNA(Asn) + 9 Asp-tRNA(Asp) + Cys-tRNA(Cys) + 4 Gln-tRNA(Gln) + 12 Glu-tRNA(Glu) + 16 Gly-tRNA(Gly) + 6 His-tRNA(His) + 15 Ile-tRNA(Ile) + 12 Leu-tRNA(Leu) + 11 Lys-tRNA(Lys) + 9 Met-tRNA(Met) + 5 Phe-tRNA(Phe) + 6 Pro-tRNA(Pro) + 7 Ser-tRNA(Ser) + 7 Thr-tRNA(Thr) + 3 Trp-tRNA(Trp) + 3 Tyr-tRNA(Tyr) + 15 Val-tRNA(Val) => 682 H+ + 682 phosphate + 341 ADP + 341 GDP + 16 tRNA(Ala) + 7 tRNA(Arg) + 6 tRNA(Asn) + 9 tRNA(Asp) + tRNA(Cys) + 4 tRNA(Gln) + 12 tRNA(Glu) + 16 tRNA(Gly) + 6 tRNA(His) + 15 tRNA(Ile) + 12 tRNA(Leu) + 11 tRNA(Lys) + 9 tRNA(Met) + 5 tRNA(Phe) + 6 tRNA(Pro) + 7 tRNA(Ser) + 7 tRNA(Thr) + 3 tRNA(Trp) + 3 tRNA(Tyr) + 15 tRNA(Val) + YOL143C_peptide  (cytoplasm)

19342. r_YOL151W_peptide_translation
   1374 H2O + 687 ATP + 687 GTP + 26 Ala-tRNA(Ala) + 10 Arg-tRNA(Arg) + 18 Asn-tRNA(Asn) + 25 Asp-tRNA(Asp) + 4 Cys-tRNA(Cys) + 9 Gln-tRNA(Gln) + 24 Glu-tRNA(Glu) + 19 Gly-tRNA(Gly) + 9 His-tRNA(His) + 19 Ile-tRNA(Ile) + 29 Leu-tRNA(Leu) + 32 Lys-tRNA(Lys) + 7 Met-tRNA(Met) + 22 Phe-tRNA(Phe) + 13 Pro-tRNA(Pro) + 25 Ser-tRNA(Ser) + 15 Thr-tRNA(Thr) + 3 Trp-tRNA(Trp) + 6 Tyr-tRNA(Tyr) + 28 Val-tRNA(Val) => 1374 H+ + 1374 phosphate + 687 ADP + 687 GDP + 26 tRNA(Ala) + 10 tRNA(Arg) + 18 tRNA(Asn) + 25 tRNA(Asp) + 4 tRNA(Cys) + 9 tRNA(Gln) + 24 tRNA(Glu) + 19 tRNA(Gly) + 9 tRNA(His) + 19 tRNA(Ile) + 29 tRNA(Leu) + 32 tRNA(Lys) + 7 tRNA(Met) + 22 tRNA(Phe) + 13 tRNA(Pro) + 25 tRNA(Ser) + 15 tRNA(Thr) + 3 tRNA(Trp) + 6 tRNA(Tyr) + 28 tRNA(Val) + YOL151W_peptide  (cytoplasm)

19343. r_YOL152W_peptide_translation
   2486 H2O + 1243 ATP + 1243 GTP + 29 Ala-tRNA(Ala) + 30 Arg-tRNA(Arg) + 23 Asn-tRNA(Asn) + 25 Asp-tRNA(Asp) + 13 Cys-tRNA(Cys) + 18 Gln-tRNA(Gln) + 27 Glu-tRNA(Glu) + 38 Gly-tRNA(Gly) + 16 His-tRNA(His) + 56 Ile-tRNA(Ile) + 59 Leu-tRNA(Leu) + 33 Lys-tRNA(Lys) + 14 Met-tRNA(Met) + 40 Phe-tRNA(Phe) + 29 Pro-tRNA(Pro) + 54 Ser-tRNA(Ser) + 28 Thr-tRNA(Thr) + 11 Trp-tRNA(Trp) + 34 Tyr-tRNA(Tyr) + 44 Val-tRNA(Val) => 2486 H+ + 2486 phosphate + 1243 ADP + 1243 GDP + 29 tRNA(Ala) + 30 tRNA(Arg) + 23 tRNA(Asn) + 25 tRNA(Asp) + 13 tRNA(Cys) + 18 tRNA(Gln) + 27 tRNA(Glu) + 38 tRNA(Gly) + 16 tRNA(His) + 56 tRNA(Ile) + 59 tRNA(Leu) + 33 tRNA(Lys) + 14 tRNA(Met) + 40 tRNA(Phe) + 29 tRNA(Pro) + 54 tRNA(Ser) + 28 tRNA(Thr) + 11 tRNA(Trp) + 34 tRNA(Tyr) + 44 tRNA(Val) + YOL152W_peptide  (cytoplasm)

19344. r_YOL156W_peptide_translation
   2274 H2O + 1137 ATP + 1137 GTP + 38 Ala-tRNA(Ala) + 20 Arg-tRNA(Arg) + 24 Asn-tRNA(Asn) + 19 Asp-tRNA(Asp) + 10 Cys-tRNA(Cys) + 15 Gln-tRNA(Gln) + 19 Glu-tRNA(Glu) + 54 Gly-tRNA(Gly) + 5 His-tRNA(His) + 46 Ile-tRNA(Ile) + 45 Leu-tRNA(Leu) + 25 Lys-tRNA(Lys) + 19 Met-tRNA(Met) + 42 Phe-tRNA(Phe) + 18 Pro-tRNA(Pro) + 47 Ser-tRNA(Ser) + 40 Thr-tRNA(Thr) + 13 Trp-tRNA(Trp) + 25 Tyr-tRNA(Tyr) + 44 Val-tRNA(Val) => 2274 H+ + 2274 phosphate + 1137 ADP + 1137 GDP + 38 tRNA(Ala) + 20 tRNA(Arg) + 24 tRNA(Asn) + 19 tRNA(Asp) + 10 tRNA(Cys) + 15 tRNA(Gln) + 19 tRNA(Glu) + 54 tRNA(Gly) + 5 tRNA(His) + 46 tRNA(Ile) + 45 tRNA(Leu) + 25 tRNA(Lys) + 19 tRNA(Met) + 42 tRNA(Phe) + 18 tRNA(Pro) + 47 tRNA(Ser) + 40 tRNA(Thr) + 13 tRNA(Trp) + 25 tRNA(Tyr) + 44 tRNA(Val) + YOL156W_peptide  (cytoplasm)

19345. r_YOL157C_peptide_translation
   2362 H2O + 1181 ATP + 1181 GTP + 30 Ala-tRNA(Ala) + 29 Arg-tRNA(Arg) + 36 Asn-tRNA(Asn) + 42 Asp-tRNA(Asp) + 5 Cys-tRNA(Cys) + 12 Gln-tRNA(Gln) + 50 Glu-tRNA(Glu) + 33 Gly-tRNA(Gly) + 14 His-tRNA(His) + 34 Ile-tRNA(Ile) + 37 Leu-tRNA(Leu) + 44 Lys-tRNA(Lys) + 11 Met-tRNA(Met) + 36 Phe-tRNA(Phe) + 31 Pro-tRNA(Pro) + 50 Ser-tRNA(Ser) + 28 Thr-tRNA(Thr) + 20 Trp-tRNA(Trp) + 27 Tyr-tRNA(Tyr) + 21 Val-tRNA(Val) => 2362 H+ + 2362 phosphate + 1181 ADP + 1181 GDP + 30 tRNA(Ala) + 29 tRNA(Arg) + 36 tRNA(Asn) + 42 tRNA(Asp) + 5 tRNA(Cys) + 12 tRNA(Gln) + 50 tRNA(Glu) + 33 tRNA(Gly) + 14 tRNA(His) + 34 tRNA(Ile) + 37 tRNA(Leu) + 44 tRNA(Lys) + 11 tRNA(Met) + 36 tRNA(Phe) + 31 tRNA(Pro) + 50 tRNA(Ser) + 28 tRNA(Thr) + 20 tRNA(Trp) + 27 tRNA(Tyr) + 21 tRNA(Val) + YOL157C_peptide  (cytoplasm)

19346. r_YOL165C_peptide_translation
   578 H2O + 289 ATP + 289 GTP + 14 Ala-tRNA(Ala) + 6 Arg-tRNA(Arg) + 9 Asn-tRNA(Asn) + 6 Asp-tRNA(Asp) + Cys-tRNA(Cys) + 3 Gln-tRNA(Gln) + 13 Glu-tRNA(Glu) + 11 Gly-tRNA(Gly) + 2 His-tRNA(His) + 11 Ile-tRNA(Ile) + 8 Leu-tRNA(Leu) + 12 Lys-tRNA(Lys) + 5 Met-tRNA(Met) + 7 Phe-tRNA(Phe) + 5 Pro-tRNA(Pro) + 9 Ser-tRNA(Ser) + 7 Thr-tRNA(Thr) + Trp-tRNA(Trp) + 3 Tyr-tRNA(Tyr) + 11 Val-tRNA(Val) => 578 H+ + 578 phosphate + 289 ADP + 289 GDP + 14 tRNA(Ala) + 6 tRNA(Arg) + 9 tRNA(Asn) + 6 tRNA(Asp) + tRNA(Cys) + 3 tRNA(Gln) + 13 tRNA(Glu) + 11 tRNA(Gly) + 2 tRNA(His) + 11 tRNA(Ile) + 8 tRNA(Leu) + 12 tRNA(Lys) + 5 tRNA(Met) + 7 tRNA(Phe) + 5 tRNA(Pro) + 9 tRNA(Ser) + 7 tRNA(Thr) + tRNA(Trp) + 3 tRNA(Tyr) + 11 tRNA(Val) + YOL165C_peptide  (cytoplasm)

19347. r_YOR002W_peptide_translation
   2182 H2O + 1091 ATP + 1091 GTP + 35 Ala-tRNA(Ala) + 17 Arg-tRNA(Arg) + 20 Asn-tRNA(Asn) + 15 Asp-tRNA(Asp) + 9 Cys-tRNA(Cys) + 16 Gln-tRNA(Gln) + 11 Glu-tRNA(Glu) + 28 Gly-tRNA(Gly) + 12 His-tRNA(His) + 45 Ile-tRNA(Ile) + 73 Leu-tRNA(Leu) + 24 Lys-tRNA(Lys) + 14 Met-tRNA(Met) + 49 Phe-tRNA(Phe) + 34 Pro-tRNA(Pro) + 44 Ser-tRNA(Ser) + 22 Thr-tRNA(Thr) + 16 Trp-tRNA(Trp) + 35 Tyr-tRNA(Tyr) + 26 Val-tRNA(Val) => 2182 H+ + 2182 phosphate + 1091 ADP + 1091 GDP + 35 tRNA(Ala) + 17 tRNA(Arg) + 20 tRNA(Asn) + 15 tRNA(Asp) + 9 tRNA(Cys) + 16 tRNA(Gln) + 11 tRNA(Glu) + 28 tRNA(Gly) + 12 tRNA(His) + 45 tRNA(Ile) + 73 tRNA(Leu) + 24 tRNA(Lys) + 14 tRNA(Met) + 49 tRNA(Phe) + 34 tRNA(Pro) + 44 tRNA(Ser) + 22 tRNA(Thr) + 16 tRNA(Trp) + 35 tRNA(Tyr) + 26 tRNA(Val) + YOR002W_peptide  (cytoplasm)

19348. r_YOR011W_peptide_translation
   5582 H2O + 2791 ATP + 2791 GTP + 89 Ala-tRNA(Ala) + 43 Arg-tRNA(Arg) + 70 Asn-tRNA(Asn) + 70 Asp-tRNA(Asp) + 26 Cys-tRNA(Cys) + 53 Gln-tRNA(Gln) + 59 Glu-tRNA(Glu) + 77 Gly-tRNA(Gly) + 26 His-tRNA(His) + 94 Ile-tRNA(Ile) + 145 Leu-tRNA(Leu) + 83 Lys-tRNA(Lys) + 28 Met-tRNA(Met) + 103 Phe-tRNA(Phe) + 48 Pro-tRNA(Pro) + 125 Ser-tRNA(Ser) + 86 Thr-tRNA(Thr) + 21 Trp-tRNA(Trp) + 67 Tyr-tRNA(Tyr) + 82 Val-tRNA(Val) => 5582 H+ + 5582 phosphate + 2791 ADP + 2791 GDP + 89 tRNA(Ala) + 43 tRNA(Arg) + 70 tRNA(Asn) + 70 tRNA(Asp) + 26 tRNA(Cys) + 53 tRNA(Gln) + 59 tRNA(Glu) + 77 tRNA(Gly) + 26 tRNA(His) + 94 tRNA(Ile) + 145 tRNA(Leu) + 83 tRNA(Lys) + 28 tRNA(Met) + 103 tRNA(Phe) + 48 tRNA(Pro) + 125 tRNA(Ser) + 86 tRNA(Thr) + 21 tRNA(Trp) + 67 tRNA(Tyr) + 82 tRNA(Val) + YOR011W_peptide  (cytoplasm)

19349. r_YOR025W_peptide_translation
   1794 H2O + 897 ATP + 897 GTP + 15 Ala-tRNA(Ala) + 29 Arg-tRNA(Arg) + 22 Asn-tRNA(Asn) + 31 Asp-tRNA(Asp) + 12 Cys-tRNA(Cys) + 19 Gln-tRNA(Gln) + 21 Glu-tRNA(Glu) + 27 Gly-tRNA(Gly) + 9 His-tRNA(His) + 36 Ile-tRNA(Ile) + 49 Leu-tRNA(Leu) + 39 Lys-tRNA(Lys) + 7 Met-tRNA(Met) + 15 Phe-tRNA(Phe) + 20 Pro-tRNA(Pro) + 43 Ser-tRNA(Ser) + 26 Thr-tRNA(Thr) + 6 Trp-tRNA(Trp) + 7 Tyr-tRNA(Tyr) + 15 Val-tRNA(Val) => 1794 H+ + 1794 phosphate + 897 ADP + 897 GDP + 15 tRNA(Ala) + 29 tRNA(Arg) + 22 tRNA(Asn) + 31 tRNA(Asp) + 12 tRNA(Cys) + 19 tRNA(Gln) + 21 tRNA(Glu) + 27 tRNA(Gly) + 9 tRNA(His) + 36 tRNA(Ile) + 49 tRNA(Leu) + 39 tRNA(Lys) + 7 tRNA(Met) + 15 tRNA(Phe) + 20 tRNA(Pro) + 43 tRNA(Ser) + 26 tRNA(Thr) + 6 tRNA(Trp) + 7 tRNA(Tyr) + 15 tRNA(Val) + YOR025W_peptide  (cytoplasm)

19350. r_YOR040W_peptide_translation
   1146 H2O + 573 ATP + 573 GTP + 13 Ala-tRNA(Ala) + 16 Arg-tRNA(Arg) + 16 Asn-tRNA(Asn) + 17 Asp-tRNA(Asp) + 8 Cys-tRNA(Cys) + 10 Gln-tRNA(Gln) + 17 Glu-tRNA(Glu) + 23 Gly-tRNA(Gly) + 10 His-tRNA(His) + 19 Ile-tRNA(Ile) + 25 Leu-tRNA(Leu) + 18 Lys-tRNA(Lys) + 10 Met-tRNA(Met) + 9 Phe-tRNA(Phe) + 10 Pro-tRNA(Pro) + 17 Ser-tRNA(Ser) + 18 Thr-tRNA(Thr) + 3 Trp-tRNA(Trp) + 13 Tyr-tRNA(Tyr) + 14 Val-tRNA(Val) => 1146 H+ + 1146 phosphate + 573 ADP + 573 GDP + 13 tRNA(Ala) + 16 tRNA(Arg) + 16 tRNA(Asn) + 17 tRNA(Asp) + 8 tRNA(Cys) + 10 tRNA(Gln) + 17 tRNA(Glu) + 23 tRNA(Gly) + 10 tRNA(His) + 19 tRNA(Ile) + 25 tRNA(Leu) + 18 tRNA(Lys) + 10 tRNA(Met) + 9 tRNA(Phe) + 10 tRNA(Pro) + 17 tRNA(Ser) + 18 tRNA(Thr) + 3 tRNA(Trp) + 13 tRNA(Tyr) + 14 tRNA(Val) + YOR040W_peptide  (cytoplasm)

19351. r_YOR054C_peptide_translation
   2702 H2O + 1351 ATP + 1351 GTP + 35 Ala-tRNA(Ala) + 24 Arg-tRNA(Arg) + 48 Asn-tRNA(Asn) + 85 Asp-tRNA(Asp) + 2 Cys-tRNA(Cys) + 20 Gln-tRNA(Gln) + 42 Glu-tRNA(Glu) + 42 Gly-tRNA(Gly) + 11 His-tRNA(His) + 34 Ile-tRNA(Ile) + 40 Leu-tRNA(Leu) + 49 Lys-tRNA(Lys) + 18 Met-tRNA(Met) + 19 Phe-tRNA(Phe) + 35 Pro-tRNA(Pro) + 77 Ser-tRNA(Ser) + 47 Thr-tRNA(Thr) + 6 Trp-tRNA(Trp) + 5 Tyr-tRNA(Tyr) + 36 Val-tRNA(Val) => 2702 H+ + 2702 phosphate + 1351 ADP + 1351 GDP + 35 tRNA(Ala) + 24 tRNA(Arg) + 48 tRNA(Asn) + 85 tRNA(Asp) + 2 tRNA(Cys) + 20 tRNA(Gln) + 42 tRNA(Glu) + 42 tRNA(Gly) + 11 tRNA(His) + 34 tRNA(Ile) + 40 tRNA(Leu) + 49 tRNA(Lys) + 18 tRNA(Met) + 19 tRNA(Phe) + 35 tRNA(Pro) + 77 tRNA(Ser) + 47 tRNA(Thr) + 6 tRNA(Trp) + 5 tRNA(Tyr) + 36 tRNA(Val) + YOR054C_peptide  (cytoplasm)

19352. r_YOR065W_peptide_translation
   1242 H2O + 621 ATP + 621 GTP + 36 Ala-tRNA(Ala) + 16 Arg-tRNA(Arg) + 11 Asn-tRNA(Asn) + 15 Asp-tRNA(Asp) + 4 Cys-tRNA(Cys) + 7 Gln-tRNA(Gln) + 18 Glu-tRNA(Glu) + 22 Gly-tRNA(Gly) + 8 His-tRNA(His) + 10 Ile-tRNA(Ile) + 25 Leu-tRNA(Leu) + 19 Lys-tRNA(Lys) + 7 Met-tRNA(Met) + 12 Phe-tRNA(Phe) + 22 Pro-tRNA(Pro) + 22 Ser-tRNA(Ser) + 20 Thr-tRNA(Thr) + 6 Trp-tRNA(Trp) + 14 Tyr-tRNA(Tyr) + 16 Val-tRNA(Val) => 1242 H+ + 1242 phosphate + 621 ADP + 621 GDP + 36 tRNA(Ala) + 16 tRNA(Arg) + 11 tRNA(Asn) + 15 tRNA(Asp) + 4 tRNA(Cys) + 7 tRNA(Gln) + 18 tRNA(Glu) + 22 tRNA(Gly) + 8 tRNA(His) + 10 tRNA(Ile) + 25 tRNA(Leu) + 19 tRNA(Lys) + 7 tRNA(Met) + 12 tRNA(Phe) + 22 tRNA(Pro) + 22 tRNA(Ser) + 20 tRNA(Thr) + 6 tRNA(Trp) + 14 tRNA(Tyr) + 16 tRNA(Val) + YOR065W_peptide  (cytoplasm)

19353. r_YOR067C_peptide_translation
   2314 H2O + 1157 ATP + 1157 GTP + 32 Ala-tRNA(Ala) + 21 Arg-tRNA(Arg) + 19 Asn-tRNA(Asn) + 19 Asp-tRNA(Asp) + 8 Cys-tRNA(Cys) + 17 Gln-tRNA(Gln) + 16 Glu-tRNA(Glu) + 21 Gly-tRNA(Gly) + 10 His-tRNA(His) + 48 Ile-tRNA(Ile) + 81 Leu-tRNA(Leu) + 38 Lys-tRNA(Lys) + 9 Met-tRNA(Met) + 60 Phe-tRNA(Phe) + 26 Pro-tRNA(Pro) + 37 Ser-tRNA(Ser) + 31 Thr-tRNA(Thr) + 15 Trp-tRNA(Trp) + 29 Tyr-tRNA(Tyr) + 41 Val-tRNA(Val) => 2314 H+ + 2314 phosphate + 1157 ADP + 1157 GDP + 32 tRNA(Ala) + 21 tRNA(Arg) + 19 tRNA(Asn) + 19 tRNA(Asp) + 8 tRNA(Cys) + 17 tRNA(Gln) + 16 tRNA(Glu) + 21 tRNA(Gly) + 10 tRNA(His) + 48 tRNA(Ile) + 81 tRNA(Leu) + 38 tRNA(Lys) + 9 tRNA(Met) + 60 tRNA(Phe) + 26 tRNA(Pro) + 37 tRNA(Ser) + 31 tRNA(Thr) + 15 tRNA(Trp) + 29 tRNA(Tyr) + 41 tRNA(Val) + YOR067C_peptide  (cytoplasm)

19354. r_YOR071C_peptide_translation
   2398 H2O + 1199 ATP + 1199 GTP + 41 Ala-tRNA(Ala) + 15 Arg-tRNA(Arg) + 29 Asn-tRNA(Asn) + 19 Asp-tRNA(Asp) + 15 Cys-tRNA(Cys) + 11 Gln-tRNA(Gln) + 19 Glu-tRNA(Glu) + 45 Gly-tRNA(Gly) + 11 His-tRNA(His) + 46 Ile-tRNA(Ile) + 45 Leu-tRNA(Leu) + 25 Lys-tRNA(Lys) + 22 Met-tRNA(Met) + 46 Phe-tRNA(Phe) + 21 Pro-tRNA(Pro) + 61 Ser-tRNA(Ser) + 40 Thr-tRNA(Thr) + 20 Trp-tRNA(Trp) + 32 Tyr-tRNA(Tyr) + 36 Val-tRNA(Val) => 2398 H+ + 2398 phosphate + 1199 ADP + 1199 GDP + 41 tRNA(Ala) + 15 tRNA(Arg) + 29 tRNA(Asn) + 19 tRNA(Asp) + 15 tRNA(Cys) + 11 tRNA(Gln) + 19 tRNA(Glu) + 45 tRNA(Gly) + 11 tRNA(His) + 46 tRNA(Ile) + 45 tRNA(Leu) + 25 tRNA(Lys) + 22 tRNA(Met) + 46 tRNA(Phe) + 21 tRNA(Pro) + 61 tRNA(Ser) + 40 tRNA(Thr) + 20 tRNA(Trp) + 32 tRNA(Tyr) + 36 tRNA(Val) + YOR071C_peptide  (cytoplasm)

19355. r_YOR074C_peptide_translation
   1222 H2O + 611 ATP + 611 GTP + 12 Ala-tRNA(Ala) + 18 Arg-tRNA(Arg) + 8 Asn-tRNA(Asn) + 30 Asp-tRNA(Asp) + 5 Cys-tRNA(Cys) + 11 Gln-tRNA(Gln) + 15 Glu-tRNA(Glu) + 23 Gly-tRNA(Gly) + 7 His-tRNA(His) + 19 Ile-tRNA(Ile) + 29 Leu-tRNA(Leu) + 26 Lys-tRNA(Lys) + 11 Met-tRNA(Met) + 18 Phe-tRNA(Phe) + 18 Pro-tRNA(Pro) + 12 Ser-tRNA(Ser) + 16 Thr-tRNA(Thr) + 4 Trp-tRNA(Trp) + 11 Tyr-tRNA(Tyr) + 12 Val-tRNA(Val) => 1222 H+ + 1222 phosphate + 611 ADP + 611 GDP + 12 tRNA(Ala) + 18 tRNA(Arg) + 8 tRNA(Asn) + 30 tRNA(Asp) + 5 tRNA(Cys) + 11 tRNA(Gln) + 15 tRNA(Glu) + 23 tRNA(Gly) + 7 tRNA(His) + 19 tRNA(Ile) + 29 tRNA(Leu) + 26 tRNA(Lys) + 11 tRNA(Met) + 18 tRNA(Phe) + 18 tRNA(Pro) + 12 tRNA(Ser) + 16 tRNA(Thr) + 4 tRNA(Trp) + 11 tRNA(Tyr) + 12 tRNA(Val) + YOR074C_peptide  (cytoplasm)